AGORA2 Staphylococcus aureus subsp aureus VC40: Drug metabolism
Organism: Staphylococcus aureus subsp aureus VC40
12 reactions and 5 genes.

1. 5-aminosalicylic acid acetylation (AC5ASAe)
   5-Aminosalicylic Acid (Mesalamine) [extracellular space] + Acetyl-CoA [cytosol] => N-Acetyl-5-Aminosalicylic Acid [extracellular space] + CoA [cytosol]
   Genes: 1028799.3.2461_49.peg

2. Glycerone Phosphate Phosphohydrolase (Fostamatinib) (ALKP_R788e)
   O2 [extracellular space] + R788 (Fostamatinib) [extracellular space] => CO2 [extracellular space] + H+ [cytosol] + phosphate [cytosol] + R406 [extracellular space]
   Genes: 1028799.3.2390.peg

3. Balsalazide Microbiota azo-reduction (NADP) (BZD_AR_NADPi)
   Balsalazide + 2 H+ + 2 NADPH <=> 5-Aminosalicylic Acid (Mesalamine) + 4-Aminobenzoyl-Beta-Alanine + 2 NADP+  (cytosol)
   Genes: 1028799.3.478_4.peg

4. Olsalazine Microbiota azo-reduction (NADP) (OLSA_AR_NADPi)
   2 H+ + 2 NADPH + Olsalazine <=> 2 5-Aminosalicylic Acid (Mesalamine) + 2 NADP+  (cytosol)
   Genes: 1028799.3.478_4.peg

5. Sulfasalazine Microbiota azo-reduction (NADP) (SSZ_AR_NADPi)
   3 H+ + 2 NADPH + Sulfasalazine <=> 5-Aminosalicylic Acid (Mesalamine) + 2 NADP+ + Sulfapyridine  (cytosol)
   Genes: 1028799.3.478_4.peg

6. Chloramphenicol Microbiota nitroreduction (CAP_NR)
   Chloramphenicol + H+ + NADPH <=> H2O + NADP+ + Nitrosochloramphenicol  (cytosol)
   Genes: 1028799.3.2282.peg

7. Clonazepam Microbiota nitroreduction (CZP_NR)
   Clonazepam + 3 H+ + 3 NADPH <=> 7-Aminoclonazepam + 2 H2O + 3 NADP+  (cytosol)
   Genes: 1028799.3.2282.peg

8. Cytidine Deaminase (Gemcitabine) (DFDCYTDD)
   Gemcitabine + H2O + H+ => 2,2-Difluorodeoxyuridine + Ammonium  (cytosol)
   Genes: 1028799.3.1412.peg

9. 5-aminosalicylic acid acetylation (ISNZDAe)
   Acetyl-CoA [cytosol] + Isoniazid [extracellular space] <=> N-Acetylisoniazid [extracellular space] + CoA [cytosol]
   Genes: 1028799.3.2461_49.peg

10. Neoprontosil Microbiota azo-reduction (NADP) (NEOPRONT_AR_NADPi)
   5 H+ + 5 NADPH + Neoprontosil + 2 Ammonium <=> 4 H2O + 5 NADP+ + 3 Sulfanilamide  (cytosol)
   Genes: 1028799.3.478_4.peg

11. Prontosil Microbiota azo-reduction (NADP) (PRONT_AR_NADPi)
   2 H+ + 2 NADPH + Prontosil <=> 2 NADP+ + Sulfanilamide + 1,2,4-Triaminobenzene  (cytosol)
   Genes: 1028799.3.478_4.peg

12. Nitrazepam Microbiota nitroreduction (NZP_NR)
   3 H+ + 3 NADPH + Nitrazepam, Benzalin, Neozepam <=> 7-Amino Nitrozepam + 2 H2O + 3 NADP+  (cytosol)
   Genes: 1028799.3.2282.peg

Genes: 1028799.3.2461_49.peg, 1028799.3.2390.peg, 1028799.3.478_4.peg, 1028799.3.2282.peg, 1028799.3.1412.peg